De Novo Triacylglycerol Biosynthesis TG(16:1(9Z)/20:0/18:1(9Z)) (SMP0154472, PW156141)

Organism: Bos taurus
Category: Metabolite Pathway / Metabolic
Propagated by homology from SMP0021247

Description:
A triglyceride (TG, triacylglycerol, TAG, or triacylglyceride) is an ester derived from glycerol and three fatty acids. Triglycerides are the main constituents of body fat in humans and other animals, as well as vegetable fat. They are also present in the blood to enable the bidirectional transference of adipose fat and blood glucose from the liver, and are a major component of human skin oils. (Wikipedia) De novo biosynthesis of triglycerides is also known as the phosphatidic acid pathway, and it is mainly associated with the liver and adipose tissue. All membrane-localized enzymes are coloured dark green in the image. First, dihydroxyacetone phosphate (or glycerone phosphate) from glycolysis is used by the cytosolic enzyme glycerol-3-phosphate dehydrogenase [NAD(+)] to synthesize sn-glycerol 3-phosphate. Second, the mitochondrial outer membrane enzyme glycerol-3-phosphate acyltransferase esterifies an acyl-group to the sn-1 position of sn-glycerol 3-phosphate to form 1-acyl-sn-glycerol 3-phosphate (lysophosphatidic acid or LPA). The next three steps are localized to the endoplasmic reticulum membrane. The enzyme 1-acyl-sn-glycerol-3-phosphate acyltransferase converts LPA into phosphatidic acid (1,2-diacyl-sn-glycerol 3-phosphate) by esterifying an acyl-group to the sn-2 position of the glycerol backbone. Next, magnesium-dependent phosphatidate phosphatase catalyzes the conversion of phosphatidic acid into diacylglycerol. Last, the enzyme diacylglycerol O-acyltransferase synthesizes triacylglycerol from diacylglycerol and a fatty acyl-CoA.

Reactions among these elements:
1. Dihydroxyacetone phosphate + NADH => Glycerol 3-phosphate + NAD; catalysed by Glycerol-3-phosphate dehydrogenase [NAD(+)], cytoplasmic (GPD1)
2. Palmitoleyl-CoA + Glycerol 3-phosphate => Coenzyme A + LysoPA(16:1(9Z)/0:0); catalysed by Glycerol-3-phosphate acyltransferase (GNPAT), glycerol-3-phosphate acyltransferase
3. LysoPA(16:1(9Z)/0:0) + Eicosanoyl-CoA => Coenzyme A + PA(16:1(9Z)/20:0); catalysed by 1-Acyl-sn-glycerol-3-phosphate acyltransferase (AGPAT1)
4. PA(16:1(9Z)/20:0) + Water => DG(16:1(9Z)/20:0/0:0) + Phosphate; catalysed by Phosphatidate phosphatase
5. DG(16:1(9Z)/20:0/0:0) + Oleoyl-CoA => TG(16:1(9Z)/20:0/18:1(9Z)) + Coenzyme A; catalysed by Diacylglycerol O-acyltransferase

Proteins:
Glycerol-3-phosphate dehydrogenase [NAD(+)], cytoplasmic (GPD1, Q5EA88)

Metabolites:
Coenzyme A; DG(16:1(9Z)/20:0/0:0); Dihydroxyacetone phosphate; Eicosanoyl-CoA; Glycerol 3-phosphate; Hydrogen Ion; LysoPA(16:1(9Z)/0:0); NAD; NADH; Oleoyl-CoA; PA(16:1(9Z)/20:0); Palmitoleyl-CoA; Phosphate; TG(16:1(9Z)/20:0/18:1(9Z)); Water

References:
PMID 16305752, PMID 16276094, PMID 11860120, PMID 19393038, PMID 11827942, PMID 12077321